# Acarbose and validamycin biosynthesis - Halomonas sp. MS1
KEGG pathway hams00525
Organism: Halomonas sp. MS1 (Prokaryotes > Bacteria > other Gammaproteobacteria > Halomonas)
The steps and any description are KEGG's general ones. This genome's genes are matched to them by orthology.
Only part of this genome's gene assignments is listed here.
Class: Metabolism > Biosynthesis of other secondary metabolites

[Reactions]
  D-Glucose 1-phosphate => dTDP-glucose. dTTP + D-Glucose 1-phosphate <=> Diphosphate + dTDP-glucose (R02328, EC 2.7.7.24). Catalysed by glucose-1-phosphate thymidylyltransferase: rfbA (NF683_20795).
  dTDP-glucose => dTDP-4-oxo-6-deoxy-D-glucose. dTDP-glucose <=> dTDP-4-oxo-6-deoxy-D-glucose + H2O (R06513, EC 4.2.1.46). Catalysed by dTDP-glucose 4,6-dehydratase: rfbB (NF683_20805).
